One subsystem of Oxford Tomato Core Model (rtsantos3/RiceMM), a genome-scale metabolic model of an organism or community that the file does not name: 10 reactions.

1. GLYOHMETRANS-RXN:NIL, EC 2.1.2.1
   Tetrahydrofolate + L-Serine <=> Glycine + H2O + METHYLENE-THF  (mitochondrion)

2. GCVMULTI-RXN:NIL
   NAD + Tetrahydrofolate + Glycine => CARBON-DIOXIDE + NH3 + NADH + METHYLENE-THF  (mitochondrion)

3. HOMOCYSMETB12-RXN:5-methyltetrahydrofolate--homocysteine S-methyltransferase, EC 2.1.1.13
   5-METHYL-THF + HOMO-CYS => Tetrahydrofolate + L-Methionine  (plastid)

4. GLYOHMETRANS-RXN:NIL, EC 2.1.2.1
   L-Serine + Tetrahydrofolate <=> H2O + METHYLENE-THF + Glycine  (plastid)

5. FORMYLTHFDEFORMYL-RXN:Formyltetrahydrofolate deformylase, EC 3.5.1.10
   10-FORMYL-THF + H2O => Tetrahydrofolate + H+ + Formate  (plastid)

6. GLYOHMETRANS-RXN:NIL, EC 2.1.2.1
   Tetrahydrofolate + L-Serine <=> H2O + METHYLENE-THF + Glycine  (cytoplasm)

7. 1.5.1.20-RXN:Methylenetetrahydrofolate reductase (NADPH)
   NADH + METHYLENE-THF + H+ => 5-METHYL-THF + NAD  (cytoplasm)

8. HOMOCYSMETB12-RXN:5-methyltetrahydrofolate--homocysteine S-methyltransferase, EC 2.1.1.13
   HOMO-CYS + 5-METHYL-THF => L-Methionine + Tetrahydrofolate  (cytoplasm)

9. METHYLENETHFDEHYDROG-NADP-RXN:Methylenetetrahydrofolate dehydrogenase (NADP+), EC 1.5.1.5
   NADP + METHYLENE-THF => NADPH + 5-10-METHENYL-THF  (cytoplasm)

10. METHENYLTHFCYCLOHYDRO-RXN:Methenyltetrahydrofolate cyclohydrolase, EC 3.5.4.9
   H2O + 5-10-METHENYL-THF => 10-FORMYL-THF + H+  (cytoplasm)

Subsystem: folate transformations